bin_5_unicycler (gzampieri/coco_paper): Alanine and Aspartate Metabolism
Organism: an organism or community that the file does not name
6 reactions and 6 genes.
The model file names no subsystems; reactions are grouped by the subsystem or pathway that their identifiers have in BiGG, VMH, KEGG or MetaCyc, so a group may be only a fragment of its pathway.

- L-Alanine ⇌ D-Alanine in the cytosol. Alanine racemase (EC 5.1.1.1), encoded by bin_5_unicycler__1_753.
- 2-Oxoglutarate + L-Alanine ⇌ L-Glutamate + Pyruvate in the cytosol. L-alanine transaminase (EC 2.6.1.2), encoded by bin_5_unicycler__1_1209.
- 2-Oxoglutarate + L-Aspartate ⇌ L-Glutamate + Oxaloacetate in the cytosol. Aspartate transaminase (EC 2.6.1.1), encoded by bin_5_unicycler__1_752 or bin_5_unicycler__1_923.
- L-Alanine + Oxaloacetate ⇌ L-Aspartate + Pyruvate in the cytosol. E L-alanine-alpha-keto acid aminotransferase (EC 2.6.1.12), encoded by bin_5_unicycler__1_217.
- L-Aspartate + ATP + L-Glutamine + H2O → AMP + L-Asparagine + L-Glutamate + H+ + Diphosphate in the cytosol. Asparagine synthase (glutamine-hydrolysing) (EC 6.3.5.4), no gene assigned.
- L-Aspartate → Fumarate + Ammonium in the cytosol. L-aspartase (EC 4.3.1.1), encoded by bin_5_unicycler__1_1476.